# Carbon metabolism - Pseudosulfitobacter pseudonitzschiae
KEGG pathway spse01200
Organism: Pseudosulfitobacter pseudonitzschiae (Prokaryotes > Bacteria > Alphaproteobacteria > Pseudosulfitobacter)
Derived from the reference map by orthology, which does not show that the pathway is active here.
Class: Pathway map

Carbon metabolism is the most basic aspect of life. This map presents an overall view of central carbon metabolism, where the number of carbons is shown for each compound denoted by a circle, excluding a cofactor (CoA, CoM, THF, or THMPT) that is replaced by an asterisk. The map contains carbon utilization pathways of glycolysis (map00010), pentose phosphate pathway (map00030), and citrate cycle (map00020), and six known carbon fixation pathways (map00710 and map00720) as well as some pathways of methane metabolism (map00680). The six carbon fixation pathways are: (1) reductive pentose phosphate cycle (Calvin cycle) in plants and cyanobacteria that perform oxygenic photosynthesis, (2) reductive citrate cycle in photosynthetic green sulfur bacteria and some chemolithoautotrophs, (3) 3-hydroxypropionate bi-cycle in photosynthetic green nonsulfur bacteria, two variants of 4-hydroxybutyrate pathways in Crenarchaeota called (4) hydroxypropionate-hydroxybutyrate cycle and (5) dicarboxylate-hydroxybutyrate cycle, and (6) reductive acetyl-CoA pathway in methanogenic bacteria.

Ethylmalonyl pathway (module M00373, complete in this genome)
1) Acetyl-CoA <=> Acetoacetyl-CoA. 2 Acetyl-CoA <=> CoA + Acetoacetyl-CoA (R00238, EC 2.3.1.16, 2.3.1.9). Catalysed by acetyl-CoA C-acetyltransferase: paaJ (SULPSESMR1_00006), fadA (SULPSESMR1_01512), fadA (SULPSESMR1_02342), phbA (SULPSESMR1_02437), thlA (SULPSESMR1_02947), bktB (SULPSESMR1_03239), bktB (SULPSESMR1_04188), fadA (SULPSESMR1_04679).
2) Acetoacetyl-CoA <=> (R)-3-Hydroxybutanoyl-CoA. (R)-3-Hydroxybutanoyl-CoA + NADP+ <=> Acetoacetyl-CoA + NADPH + H+ (R01977, EC 1.1.1.36). Catalysed by acetoacetyl-CoA reductase: phbB (SULPSESMR1_02439).
3) (R)-3-Hydroxybutanoyl-CoA <=> Crotonoyl-CoA. (R)-3-Hydroxybutanoyl-CoA <=> Crotonoyl-CoA + H2O (R03027, EC 4.2.1.55). Catalysed by 3-hydroxybutyryl-CoA dehydratase: phaJ (SULPSESMR1_02408).
4) Crotonoyl-CoA => (2S)-Ethylmalonyl-CoA. (2S)-Ethylmalonyl-CoA + NADP+ <=> Crotonoyl-CoA + CO2 + NADPH + H+ (R09291, EC 1.3.1.85). Catalysed by crotonyl-CoA carboxylase/reductase: ccrA2 (SULPSESMR1_00409).
5) (2S)-Ethylmalonyl-CoA <=> (2R)-Ethylmalonyl-CoA (R09979, EC 5.1.99.1). Catalysed by methylmalonyl-CoA/ethylmalonyl-CoA epimerase: SULPSESMR1_00038.
6) (2R)-Ethylmalonyl-CoA <=> (2S)-Methylsuccinyl-CoA (R09292, EC 5.4.99.63). Catalysed by ethylmalonyl-CoA mutase: scpA (SULPSESMR1_00407).
7) (2S)-Methylsuccinyl-CoA => 2-Methylfumaryl-CoA. (2S)-Methylsuccinyl-CoA + Electron-transferring flavoprotein <=> 2-Methylfumaryl-CoA + Reduced electron-transferring flavoprotein (R09293, EC 1.3.8.12). Catalysed by (2S)-methylsuccinyl-CoA dehydrogenase: mcd (SULPSESMR1_02661).
8) 2-Methylfumaryl-CoA <=> L-erythro-3-Methylmalyl-CoA. L-erythro-3-Methylmalyl-CoA <=> 2-Methylfumaryl-CoA + H2O (R05076, EC 4.2.1.148). Catalysed by 2-methylfumaryl-CoA hydratase: mch (SULPSESMR1_00397).
9) L-erythro-3-Methylmalyl-CoA <=> Propanoyl-CoA + Glyoxylate. Propanoyl-CoA + Glyoxylate <=> L-erythro-3-Methylmalyl-CoA (R00934, EC 4.1.3.24). Catalysed by malyl-CoA/(S)-citramalyl-CoA lyase: mcl1 (SULPSESMR1_03496).
10) Glyoxylate <=> L-Malyl-CoA. L-Malyl-CoA <=> Acetyl-CoA + Glyoxylate (R00473, EC 4.1.3.24). Catalysed by malyl-CoA/(S)-citramalyl-CoA lyase: mcl1.
11) L-Malyl-CoA => (S)-Malate. L-Malyl-CoA + H2O <=> (S)-Malate + CoA (R10612, EC 3.1.2.30). Catalysed by (3S)-malyl-CoA thioesterase: mcl2 (SULPSESMR1_00394).
12) From the product of step 9: Propanoyl-CoA => (S)-Methylmalonyl-CoA. ATP + Propanoyl-CoA + HCO3- <=> ADP + Orthophosphate + (S)-Methylmalonyl-CoA (R01859, EC 6.4.1.3). Catalysed by propionyl-CoA carboxylase alpha subunit: accA1 (SULPSESMR1_00659); propionyl-CoA carboxylase beta subunit: pccB (SULPSESMR1_00653).
13) (S)-Methylmalonyl-CoA => (R)-Methylmalonyl-CoA. (R)-Methylmalonyl-CoA <=> (S)-Methylmalonyl-CoA (R02765, EC 5.1.99.1). Catalysed by methylmalonyl-CoA/ethylmalonyl-CoA epimerase: SULPSESMR1_00038.
14) (R)-Methylmalonyl-CoA <=> Succinyl-CoA (R00833, EC 5.4.99.2). Catalysed by methylmalonyl-CoA mutase: scpA (SULPSESMR1_00662).

Pentose phosphate pathway (Pentose phosphate cycle) (module M00004, complete in this genome)
1) beta-D-Glucose 6-phosphate => D-Glucono-1,5-lactone 6-phosphate. beta-D-Glucose 6-phosphate + NADP+ <=> D-Glucono-1,5-lactone 6-phosphate + NADPH + H+ (R02736, EC 1.1.1.363, 1.1.1.49). Catalysed by glucose-6-phosphate 1-dehydrogenase: zwf (SULPSESMR1_01594). Alternatively: beta-D-Glucose 6-phosphate + NAD+ <=> D-Glucono-1,5-lactone 6-phosphate + NADH + H+ (R10907, EC 1.1.1.363). Catalysed by glucose-6-phosphate 1-dehydrogenase: zwf.
2) D-Glucono-1,5-lactone 6-phosphate => 6-Phospho-D-gluconate. D-Glucono-1,5-lactone 6-phosphate + H2O <=> 6-Phospho-D-gluconate (R02035, EC 3.1.1.31). Catalysed by 6-phosphogluconolactonase: pgl (SULPSESMR1_01593).
3) 6-Phospho-D-gluconate => D-Ribulose 5-phosphate. 6-Phospho-D-gluconate + NADP+ <=> D-Ribulose 5-phosphate + CO2 + NADPH + H+ (R01528, EC 1.1.1.44). Catalysed by 6-phosphogluconate dehydrogenase: gndA (SULPSESMR1_00456). Alternatively: 6-Phospho-D-gluconate + NAD+ <=> D-Ribulose 5-phosphate + CO2 + NADH + H+ (R10221, EC 1.1.1.343). Catalysed by 6-phosphogluconate dehydrogenase: gndA.
4) D-Ribulose 5-phosphate <=> D-Xylulose 5-phosphate (R01529, EC 5.1.3.1). Catalysed by ribulose-phosphate 3-epimerase: rpe (SULPSESMR1_00258).
5) From the product of step 3: D-Ribulose 5-phosphate <=> D-Ribose 5-phosphate. D-Ribose 5-phosphate <=> D-Ribulose 5-phosphate (R01056, EC 5.3.1.6). Catalysed by ribose 5-phosphate isomerase A: rpiA (SULPSESMR1_00827); ribose 5-phosphate isomerase B: rpiB (SULPSESMR1_01745).
6) D-Ribose 5-phosphate + D-Xylulose 5-phosphate <=> Sedoheptulose 7-phosphate + D-Glyceraldehyde 3-phosphate. Sedoheptulose 7-phosphate + D-Glyceraldehyde 3-phosphate <=> D-Ribose 5-phosphate + D-Xylulose 5-phosphate (R01641, EC 2.2.1.1). Catalysed by transketolase: tktB (SULPSESMR1_00541), dxs (SULPSESMR1_00542), tktA (SULPSESMR1_01138).
7) Sedoheptulose 7-phosphate + D-Glyceraldehyde 3-phosphate <=> D-Erythrose 4-phosphate + D-Fructose 6-phosphate (R08575, EC 2.2.1.2). Catalysed by transaldolase: tal (SULPSESMR1_00289), tal (SULPSESMR1_02214).
8) D-Erythrose 4-phosphate + D-Xylulose 5-phosphate <=> D-Fructose 6-phosphate + D-Glyceraldehyde 3-phosphate. D-Fructose 6-phosphate + D-Glyceraldehyde 3-phosphate <=> D-Erythrose 4-phosphate + D-Xylulose 5-phosphate (R01067, EC 2.2.1.1). Catalysed by transketolase: tktB, dxs, tktA.
9) D-Fructose 6-phosphate <=> alpha-D-Glucose 6-phosphate. alpha-D-Glucose 6-phosphate <=> D-Fructose 6-phosphate (R13199, EC 5.3.1.9). Catalysed by glucose-6-phosphate isomerase: pgi (SULPSESMR1_01592).
10) alpha-D-Glucose 6-phosphate <=> beta-D-Glucose 6-phosphate (R02739, EC 5.3.1.9). Catalysed by glucose-6-phosphate isomerase: pgi.

Citrate cycle (TCA cycle, Krebs cycle) (module M00009, complete in this genome)
1) Acetyl-CoA + Oxaloacetate <=> Citrate. Citrate + CoA <=> Acetyl-CoA + H2O + Oxaloacetate (R00351, EC 2.3.3.1). Catalysed by citrate synthase: aarA (SULPSESMR1_01786), citA (SULPSESMR1_04147).
2) Citrate => Isocitrate. Citrate <=> cis-Aconitate + H2O (R01325, EC 4.2.1.3). Catalysed by aconitate hydratase A / 2-methylisocitrate dehydratase: acnA (SULPSESMR1_01049). Then: Isocitrate <=> cis-Aconitate + H2O (R01900, EC 4.2.1.3). Catalysed by aconitate hydratase A / 2-methylisocitrate dehydratase: acnA. Alternatively: Citrate <=> Isocitrate (R01324, EC 4.2.1.3). Catalysed by aconitate hydratase A / 2-methylisocitrate dehydratase: acnA.
3) Isocitrate => 2-Oxoglutarate. Isocitrate + NADP+ <=> Oxalosuccinate + NADPH + H+ (R01899, EC 1.1.1.42). Catalysed by isocitrate dehydrogenase: icd (SULPSESMR1_00346), icd (SULPSESMR1_01572). Then: Oxalosuccinate <=> 2-Oxoglutarate + CO2 (R00268, EC 1.1.1.42). Catalysed by isocitrate dehydrogenase: icd. Alternatively: Isocitrate + NADP+ <=> 2-Oxoglutarate + CO2 + NADPH + H+ (R00267, EC 1.1.1.42). Catalysed by isocitrate dehydrogenase: icd.
4) 2-Oxoglutarate + Enzyme N6-(lipoyl)lysine => [Dihydrolipoyllysine-residue succinyltransferase] S-succinyldihydrolipoyllysine. 2-Oxoglutarate + Thiamin diphosphate <=> 3-Carboxy-1-hydroxypropyl-ThPP + CO2 (R00621, EC 1.2.4.2). Catalysed by 2-oxoglutarate dehydrogenase E1 component: sucA (SULPSESMR1_00385). Then: 3-Carboxy-1-hydroxypropyl-ThPP + Enzyme N6-(lipoyl)lysine <=> [Dihydrolipoyllysine-residue succinyltransferase] S-succinyldihydrolipoyllysine + Thiamin diphosphate (R03316, EC 1.2.4.2). Catalysed by 2-oxoglutarate dehydrogenase E1 component: sucA. Alternatively: 2-Oxoglutarate + Enzyme N6-(lipoyl)lysine <=> [Dihydrolipoyllysine-residue succinyltransferase] S-succinyldihydrolipoyllysine + CO2 (R01700, EC 1.2.4.2). Catalysed by 2-oxoglutarate dehydrogenase E1 component: sucA.
5) [Dihydrolipoyllysine-residue succinyltransferase] S-succinyldihydrolipoyllysine => Succinyl-CoA + Enzyme N6-(dihydrolipoyl)lysine. Succinyl-CoA + Enzyme N6-(dihydrolipoyl)lysine <=> CoA + [Dihydrolipoyllysine-residue succinyltransferase] S-succinyldihydrolipoyllysine (R02570, EC 2.3.1.61). Catalysed by 2-oxoglutarate dehydrogenase E2 component (dihydrolipoamide succinyltransferase): sucB (SULPSESMR1_00384).
6) Enzyme N6-(dihydrolipoyl)lysine => Enzyme N6-(lipoyl)lysine. Enzyme N6-(dihydrolipoyl)lysine + NAD+ <=> Enzyme N6-(lipoyl)lysine + NADH + H+ (R07618, EC 1.8.1.4). Catalysed by dihydrolipoyl dehydrogenase: lpdV (SULPSESMR1_00017), lpd3 (SULPSESMR1_00381), lpd (SULPSESMR1_01118).
7) Succinyl-CoA <=> Succinate. ATP + Succinate + CoA <=> ADP + Orthophosphate + Succinyl-CoA (R00405, EC 6.2.1.5). Catalysed by succinyl-CoA synthetase alpha subunit: sucD (SULPSESMR1_00387); succinyl-CoA synthetase beta subunit: sucC (SULPSESMR1_00389).
8) Succinate <=> Fumarate. Quinone + Succinate <=> Hydroquinone + Fumarate (R02164, EC 1.3.5.1). Catalysed by succinate dehydrogenase flavoprotein subunit: sdhA (SULPSESMR1_00400); succinate dehydrogenase iron-sulfur subunit: sdhB (SULPSESMR1_00403); succinate dehydrogenase cytochrome b subunit: sdhC (SULPSESMR1_00398); succinate dehydrogenase membrane anchor subunit: SULPSESMR1_00399.
9) Fumarate <=> (S)-Malate. (S)-Malate <=> Fumarate + H2O (R01082, EC 4.2.1.2). Catalysed by fumarate hydratase, class II: fumC (SULPSESMR1_01429).
10) (S)-Malate <=> Oxaloacetate. (S)-Malate + NAD+ <=> Oxaloacetate + NADH + H+ (R00342, EC 1.1.1.37). Catalysed by malate dehydrogenase: mdh (SULPSESMR1_00391).

Glycolysis, core module involving three-carbon compounds (module M00002, complete in this genome)
1) Glycerone phosphate <=> D-Glyceraldehyde 3-phosphate. D-Glyceraldehyde 3-phosphate <=> Glycerone phosphate (R01015, EC 5.3.1.1). Catalysed by triosephosphate isomerase (TIM): tpiA (SULPSESMR1_01170).
2) D-Glyceraldehyde 3-phosphate <=> 3-Phospho-D-glyceroyl phosphate. D-Glyceraldehyde 3-phosphate + Orthophosphate + NAD+ <=> 3-Phospho-D-glyceroyl phosphate + NADH + H+ (R01061, EC 1.2.1.12). Catalysed by glyceraldehyde 3-phosphate dehydrogenase (phosphorylating): gap (SULPSESMR1_01134), gapB (SULPSESMR1_01136).
3) 3-Phospho-D-glyceroyl phosphate <=> 3-Phospho-D-glycerate. ATP + 3-Phospho-D-glycerate <=> ADP + 3-Phospho-D-glyceroyl phosphate (R01512, EC 2.7.2.3). Catalysed by phosphoglycerate kinase: pgk (SULPSESMR1_01106).
4) 3-Phospho-D-glycerate <=> 2-Phospho-D-glycerate. 2-Phospho-D-glycerate <=> 3-Phospho-D-glycerate (R01518, EC 5.4.2.11, 5.4.2.12). Catalysed by 2,3-bisphosphoglycerate-independent phosphoglycerate mutase: gpmI (SULPSESMR1_03315); 2,3-bisphosphoglycerate-dependent phosphoglycerate mutase: pspB (SULPSESMR1_01506).
5) 2-Phospho-D-glycerate <=> Phosphoenolpyruvate. 2-Phospho-D-glycerate <=> Phosphoenolpyruvate + H2O (R00658, EC 4.2.1.11). Catalysed by enolase 1/2/3: eno (SULPSESMR1_01299).
6) Phosphoenolpyruvate => Pyruvate. ATP + Pyruvate <=> ADP + Phosphoenolpyruvate (R00200, EC 2.7.1.40). Catalysed by pyruvate kinase: ttuE (SULPSESMR1_03503).

Entner-Doudoroff pathway, glucose-6P => glyceraldehyde-3P + pyruvate (module M00008, complete in this genome)
1) beta-D-Glucose 6-phosphate => D-Glucono-1,5-lactone 6-phosphate. Reaction R02736 (zwf), as in step 1 of module M00004.
2) D-Glucono-1,5-lactone 6-phosphate => 6-Phospho-D-gluconate. Reaction R02035 (pgl), as in step 2 of module M00004.
3) 6-Phospho-D-gluconate => 2-Dehydro-3-deoxy-6-phospho-D-gluconate. 6-Phospho-D-gluconate <=> 2-Dehydro-3-deoxy-6-phospho-D-gluconate + H2O (R02036, EC 4.2.1.12). Catalysed by phosphogluconate dehydratase: edd (SULPSESMR1_01002).
4) 2-Dehydro-3-deoxy-6-phospho-D-gluconate <=> D-Glyceraldehyde 3-phosphate + Pyruvate (R05605, EC 4.1.2.14). Catalysed by 2-dehydro-3-deoxyphosphogluconate aldolase / (4S)-4-hydroxy-2-oxoglutarate aldolase: eda (SULPSESMR1_01001).

Glycine cleavage system (module M00621, complete in this genome)
1) Glycine + Lipoylprotein <=> [Protein]-S8-aminomethyldihydrolipoyllysine + CO2 (R03425, EC 1.4.4.2). Catalysed by glycine cleavage system P protein (glycine dehydrogenase): gcvP (SULPSESMR1_00087).
2) [Protein]-S8-aminomethyldihydrolipoyllysine + Tetrahydrofolate <=> Dihydrolipoylprotein + 5,10-Methylenetetrahydrofolate + Ammonia (R04125, EC 2.1.2.10). Catalysed by glycine cleavage system T protein (aminomethyltransferase): gcvT (SULPSESMR1_00085).
3) Dihydrolipoylprotein => Lipoylprotein. Dihydrolipoylprotein + NAD+ <=> Lipoylprotein + NADH + H+ (R03815, EC 1.8.1.4). Catalysed by dihydrolipoyl dehydrogenase: lpdV, lpd3, lpd.
4) From the substrate of step 2: Glycine + Tetrahydrofolate => Ammonia + 5,10-Methylenetetrahydrofolate. Glycine + Tetrahydrofolate + NAD+ <=> 5,10-Methylenetetrahydrofolate + Ammonia + CO2 + NADH + H+ (R01221, EC 1.4.1.27). Catalysed by glycine cleavage system P protein (glycine dehydrogenase): gcvP; dihydrolipoyl dehydrogenase: lpdV, lpd3, lpd; glycine cleavage system T protein (aminomethyltransferase): gcvT; glycine cleavage system H protein: gcvH (SULPSESMR1_00086).

Serine biosynthesis, glycerate-3P => serine (module M00020, complete in this genome)
1) 3-Phospho-D-glycerate => 3-Phosphonooxypyruvate. 3-Phospho-D-glycerate + NAD+ <=> 3-Phosphonooxypyruvate + NADH + H+ (R01513, EC 1.1.1.95). Catalysed by D-3-phosphoglycerate dehydrogenase / 2-oxoglutarate reductase: serA (SULPSESMR1_03244), yoaD (SULPSESMR1_04459).
2) 3-Phosphonooxypyruvate => O-Phospho-L-serine. O-Phospho-L-serine + 2-Oxoglutarate <=> 3-Phosphonooxypyruvate + L-Glutamate (R04173, EC 2.6.1.52). Catalysed by phosphoserine aminotransferase: serC (SULPSESMR1_03245).
3) O-Phospho-L-serine => L-Serine. O-Phospho-L-serine + H2O <=> L-Serine + Orthophosphate (R00582, EC 3.1.3.3). Catalysed by phosphoserine phosphatase: SULPSESMR1_03247.

Cysteine biosynthesis, serine => cysteine (module M00021, complete in this genome)
1) L-Serine => O-Acetyl-L-serine. L-Serine + Acetyl-CoA <=> O-Acetyl-L-serine + CoA (R00586, EC 2.3.1.30). Catalysed by serine O-acetyltransferase: cysE (SULPSESMR1_01101).
2) O-Acetyl-L-serine + Hydrogen sulfide => L-Cysteine. O-Acetyl-L-serine + Hydrogen sulfide <=> L-Cysteine + Acetate (R00897, EC 2.5.1.47). Catalysed by cysteine synthase: cysK (SULPSESMR1_01445).

Phosphate acetyltransferase-acetate kinase pathway, acetyl-CoA => acetate (module M00579, complete in this genome)
1) Acetyl-CoA <=> Acetyl phosphate. Acetyl-CoA + Orthophosphate <=> CoA + Acetyl phosphate (R00230, EC 2.3.1.8). Catalysed by phosphate acetyltransferase: pta (SULPSESMR1_03916).
2) Acetyl phosphate <=> Acetate. ATP + Acetate <=> ADP + Acetyl phosphate (R00315, EC 2.7.2.1). Catalysed by acetate kinase: ackA (SULPSESMR1_03479).

CAM (Crassulacean acid metabolism), light (module M00169, complete in this genome)
1) (S)-Malate <=> Pyruvate + CO2. (S)-Malate + NADP+ <=> Pyruvate + CO2 + NADPH + H+ (R00216, EC 1.1.1.40). Catalysed by malate dehydrogenase (oxaloacetate-decarboxylating)(NADP+): maeB (SULPSESMR1_02357), tme (SULPSESMR1_03175).
2) Pyruvate => Phosphoenolpyruvate. ATP + Pyruvate + Orthophosphate <=> AMP + Phosphoenolpyruvate + Diphosphate (R00206, EC 2.7.9.1). Catalysed by pyruvate, orthophosphate dikinase: ppdK (SULPSESMR1_00857).

3-Hydroxypropionate bi-cycle (module M00376, partly present)
1) Acetyl-CoA => Malonyl-CoA. ATP + Acetyl-CoA + HCO3- <=> ADP + Orthophosphate + Malonyl-CoA (R00742, EC 6.4.1.2). Catalysed by acetyl-CoA carboxylase, biotin carboxylase subunit: accC (SULPSESMR1_00959); acetyl-CoA carboxylase carboxyl transferase subunit alpha: accA (SULPSESMR1_03492); acetyl-CoA carboxylase carboxyl transferase subunit beta: accD (SULPSESMR1_03325); acetyl-CoA carboxylase biotin carboxyl carrier protein: accB (SULPSESMR1_00960).
2) Malonyl-CoA => 3-Oxopropanoate. Reaction R00740. No gene is listed for this step.
3) 3-Oxopropanoate => 3-Hydroxypropanoate. Reaction R09289. No gene is listed for this step.
4) 3-Hydroxypropanoate => 3-Hydroxypropionyl-CoA. Reaction R09286. No gene is listed for this step.
5) 3-Hydroxypropionyl-CoA => Propenoyl-CoA. 3-Hydroxypropionyl-CoA <=> Propenoyl-CoA + H2O (R03045, EC 4.2.1.17). Catalysed by 3-hydroxyacyl-CoA dehydrogenase / enoyl-CoA hydratase / 3-hydroxybutyryl-CoA epimerase: fadJ (SULPSESMR1_00007), fadJ (SULPSESMR1_02344).
6) Propenoyl-CoA => Propanoyl-CoA. Reaction R00919. No gene is listed for this step.
7) Propanoyl-CoA => (S)-Methylmalonyl-CoA. Reaction R01859 (accA1, pccB), as in step 12 of module M00373.
8) (S)-Methylmalonyl-CoA => (R)-Methylmalonyl-CoA. Reaction R02765 (SULPSESMR1_00038), as in step 13 of module M00373.
9) (R)-Methylmalonyl-CoA => Succinyl-CoA. Reaction R00833 (scpA), as in step 14 of module M00373.
10) Succinyl-CoA <=> Succinate. Reaction R00406. No gene is listed for this step.
11) Succinate <=> Fumarate. Reaction R02164 (sdhA, sdhB, sdhC, SULPSESMR1_00399), as in step 8 of module M00009.
12) Fumarate <=> (S)-Malate. Reaction R01082 (fumC), as in step 9 of module M00009.
13) (S)-Malate <=> L-Malyl-CoA. Reaction R00406. No gene is listed for this step.
14) L-Malyl-CoA <=> Acetyl-CoA + Glyoxylate. Reaction R00473 (mcl1), as in step 10 of module M00373.
15) From the product of step 6: Propanoyl-CoA <=> L-erythro-3-Methylmalyl-CoA. Reaction R00934 (mcl1), as in step 9 of module M00373.
16) L-erythro-3-Methylmalyl-CoA <=> 2-Methylfumaryl-CoA. Reaction R05076 (mch), as in step 8 of module M00373.
17) 2-Methylfumaryl-CoA => 3-Methylfumaryl-CoA. Reaction R09283. No gene is listed for this step.
18) 3-Methylfumaryl-CoA => (3S)-Citramalyl-CoA. 3-Methylfumaryl-CoA + H2O <=> (3S)-Citramalyl-CoA (R09282, EC 4.2.1.153). Catalysed by 3-methylfumaryl-CoA hydratase: meh (SULPSESMR1_03470), meh (SULPSESMR1_04144).
19) (3S)-Citramalyl-CoA <=> Acetyl-CoA + Pyruvate (R00237, EC 4.1.3.25). Catalysed by malyl-CoA/(S)-citramalyl-CoA lyase: mcl1.

Reductive pentose phosphate cycle (Calvin cycle) (module M00165, partly present)
1) CO2 + D-Ribulose 1,5-bisphosphate => 3-Phospho-D-glycerate. Reaction R00024. No gene is listed for this step.
2) 3-Phospho-D-glycerate <=> 3-Phospho-D-glyceroyl phosphate. Reaction R01512 (pgk), as in step 3 of module M00002.
3) 3-Phospho-D-glyceroyl phosphate <=> D-Glyceraldehyde 3-phosphate. Reaction R01061 (gap, gapB), as in step 2 of module M00002.
4) D-Glyceraldehyde 3-phosphate <=> Glycerone phosphate. Reaction R01015 (tpiA), as in step 1 of module M00002.
5) D-Glyceraldehyde 3-phosphate + Glycerone phosphate <=> D-Fructose 1,6-bisphosphate. D-Fructose 1,6-bisphosphate <=> Glycerone phosphate + D-Glyceraldehyde 3-phosphate (R01068, EC 4.1.2.13). Catalysed by fructose-bisphosphate aldolase, class I: fda (SULPSESMR1_01426).
6) D-Fructose 1,6-bisphosphate => D-Fructose 6-phosphate. D-Fructose 1,6-bisphosphate + H2O <=> D-Fructose 6-phosphate + Orthophosphate (R00762, EC 3.1.3.11). Catalysed by fructose-1,6-bisphosphatase II / sedoheptulose-1,7-bisphosphatase: glpX (SULPSESMR1_02025).
7) D-Fructose 6-phosphate + D-Glyceraldehyde 3-phosphate <=> D-Erythrose 4-phosphate + D-Xylulose 5-phosphate. Reaction R01067 (tktB, dxs, tktA), as in step 8 of module M00004.
8) D-Erythrose 4-phosphate + Glycerone phosphate => Sedoheptulose 1,7-bisphosphate. Sedoheptulose 1,7-bisphosphate <=> Glycerone phosphate + D-Erythrose 4-phosphate (R01829, EC 4.1.2.13). Catalysed by fructose-bisphosphate aldolase, class I: fda.
9) From the product of step 7: D-Erythrose 4-phosphate + D-Fructose 6-phosphate <=> Sedoheptulose 7-phosphate + D-Glyceraldehyde 3-phosphate. Reaction R08575 (tal), as in step 7 of module M00004.
10) From the product of step 8: Sedoheptulose 1,7-bisphosphate => Sedoheptulose 7-phosphate. Sedoheptulose 1,7-bisphosphate + H2O <=> Sedoheptulose 7-phosphate + Orthophosphate (R01845, EC 3.1.3.11, 3.1.3.37). Catalysed by fructose-1,6-bisphosphatase II / sedoheptulose-1,7-bisphosphatase: glpX.
11) Sedoheptulose 7-phosphate + D-Glyceraldehyde 3-phosphate <=> D-Ribose 5-phosphate + D-Xylulose 5-phosphate. Reaction R01641 (tktB, dxs, tktA), as in step 6 of module M00004.
12) D-Ribose 5-phosphate <=> D-Ribulose 5-phosphate. Reaction R01056 (rpiA, rpiB), as in step 5 of module M00004.
13) From the product of step 11: D-Xylulose 5-phosphate <=> D-Ribulose 5-phosphate. Reaction R01529 (rpe), as in step 4 of module M00004.
14) D-Ribulose 5-phosphate => D-Ribulose 1,5-bisphosphate. Reaction R01523. No gene is listed for this step.

Formaldehyde assimilation, serine pathway (module M00346, partly present)
1) Glycine => L-Serine. 5,10-Methylenetetrahydrofolate + Glycine + H2O <=> Tetrahydrofolate + L-Serine (R00945, EC 2.1.2.1). Catalysed by glycine hydroxymethyltransferase: glyA2 (SULPSESMR1_02361).
2) L-Serine => Hydroxypyruvate. L-Serine + Glyoxylate <=> Hydroxypyruvate + Glycine (R00588, EC 2.6.1.45). Catalysed by alanine-glyoxylate transaminase / serine-glyoxylate transaminase / serine-pyruvate transaminase: SULPSESMR1_02096.
3) Hydroxypyruvate => D-Glycerate. Reaction R01388. No gene is listed for this step.
4) D-Glycerate => 2-Phospho-D-glycerate. D-Glycerate + ATP <=> 2-Phospho-D-glycerate + ADP (R08572, EC 2.7.1.165). Catalysed by glycerate 2-kinase: SULPSESMR1_00602.
5) 2-Phospho-D-glycerate <=> Phosphoenolpyruvate. Reaction R00658 (eno), as in step 5 of module M00002.
6) Phosphoenolpyruvate => Oxaloacetate. Reaction R00345. No gene is listed for this step.
7) Oxaloacetate <=> (S)-Malate. Reaction R00342 (mdh), as in step 10 of module M00009.
8) (S)-Malate => L-Malyl-CoA. Reaction R01256. No gene is listed for this step.
9) L-Malyl-CoA <=> Glyoxylate. Reaction R00473 (mcl1), as in step 10 of module M00373.
10) Glyoxylate => Glycine. Reaction R00588 (SULPSESMR1_02096), as in step 2 of module M00346.

Photorespiration (module M00532, partly present)
1) D-Ribulose 1,5-bisphosphate => 2-Phosphoglycolate + 3-Phospho-D-glycerate. Reaction R03140. No gene is listed for this step.
2) 2-Phosphoglycolate => Glycolate. Reaction R01334. No gene is listed for this step.
3) Glycolate + Oxygen => Glyoxylate + Hydrogen peroxide. Reaction R00475. No gene is listed for this step.
4) Hydrogen peroxide => Oxygen. 2 Hydrogen peroxide <=> Oxygen + 2 H2O (R00009, EC 1.11.1.6). Catalysed by catalase: katA (SULPSESMR1_01177).
5) From the product of step 3: Glyoxylate + L-Glutamate => 2-Oxoglutarate + Glycine. Glycine + 2-Oxoglutarate <=> Glyoxylate + L-Glutamate (R00372, EC 2.6.1.44). Catalysed by alanine-glyoxylate transaminase / serine-glyoxylate transaminase / serine-pyruvate transaminase: SULPSESMR1_02096.
Alternative to step 5: Glyoxylate => Glycine. L-Alanine + Glyoxylate <=> Pyruvate + Glycine (R00369, EC 2.6.1.44). Catalysed by alanine-glyoxylate transaminase / serine-glyoxylate transaminase / serine-pyruvate transaminase: SULPSESMR1_02096.
6) Glycine => L-Serine. Reaction R00945 (glyA2), as in step 1 of module M00346.
7) L-Serine + Glyoxylate => Hydroxypyruvate + Glycine. Reaction R00588 (SULPSESMR1_02096), as in step 2 of module M00346.
8) Hydroxypyruvate => D-Glycerate. Reaction R01388 or R01392. No gene is listed for this step.
9) D-Glycerate => 3-Phospho-D-glycerate. Reaction R01514. No gene is listed for this step.
10) From the product of step 7: Glycine => Ammonia. Reaction R01221 (gcvP, lpdV, lpd3, lpd, gcvT, gcvH), as in step 4 of module M00621.

Further reactions
Crotonoyl-CoA <=> (S)-3-Hydroxybutanoyl-CoA. (S)-3-Hydroxybutanoyl-CoA <=> Crotonoyl-CoA + H2O (R03026, EC 4.2.1.150, 4.2.1.17). Catalysed by short-chain-enoyl-CoA hydratase: echA8 (SULPSESMR1_03235); 3-hydroxyacyl-CoA dehydrogenase / enoyl-CoA hydratase / 3-hydroxybutyryl-CoA epimerase: fadJ.
(S)-3-Hydroxybutanoyl-CoA <=> Acetoacetyl-CoA. (S)-3-Hydroxybutanoyl-CoA + NAD+ <=> Acetoacetyl-CoA + NADH + H+ (R01975, EC 1.1.1.35). Catalysed by 3-hydroxyacyl-CoA dehydrogenase / enoyl-CoA hydratase / 3-hydroxybutyryl-CoA epimerase: fadJ; 3-hydroxyacyl-CoA dehydrogenase: fadB (SULPSESMR1_00252).
Pyruvate => Oxaloacetate. ATP + Pyruvate + HCO3- <=> ADP + Orthophosphate + Oxaloacetate (R00344, EC 6.4.1.1). Catalysed by pyruvate carboxylase: cfiB (SULPSESMR1_01960).
alpha-D-Glucose => alpha-D-Glucose 6-phosphate. ATP + alpha-D-Glucose <=> ADP + alpha-D-Glucose 6-phosphate (R01786, EC 2.7.1.2). Catalysed by glucokinase: glk (SULPSESMR1_00267).
Acetate => Acetyl-CoA. ATP + Acetate + CoA <=> AMP + Diphosphate + Acetyl-CoA (R00235, EC 6.2.1.1). Catalysed by acetyl-CoA synthetase: acsA (SULPSESMR1_01007), acsA (SULPSESMR1_01878), acs (SULPSESMR1_04128).
Formate + Tetrahydrofolate => 10-Formyltetrahydrofolate. Tetrahydrofolate + Formate + ATP <=> ADP + Orthophosphate + 10-Formyltetrahydrofolate (R00943, EC 6.3.4.3). Catalysed by formate--tetrahydrofolate ligase: fhs (SULPSESMR1_02192).
10-Formyltetrahydrofolate => 5,10-Methenyltetrahydrofolate. 5,10-Methenyltetrahydrofolate + H2O <=> 10-Formyltetrahydrofolate + H+ (R01655, EC 3.5.4.9). Catalysed by methylenetetrahydrofolate dehydrogenase (NADP+) / methenyltetrahydrofolate cyclohydrolase: folD (SULPSESMR1_02191), folD (SULPSESMR1_03612).
5,10-Methenyltetrahydrofolate => 5,10-Methylenetetrahydrofolate. 5,10-Methylenetetrahydrofolate + NADP+ <=> 5,10-Methenyltetrahydrofolate + NADPH (R01220, EC 1.5.1.5). Catalysed by methylenetetrahydrofolate dehydrogenase (NADP+) / methenyltetrahydrofolate cyclohydrolase: folD.
5,10-Methylenetetrahydrofolate => 5-Methyltetrahydrofolate. 5-Methyltetrahydrofolate + NAD+ <=> 5,10-Methylenetetrahydrofolate + NADH + H+ (R07168, EC 1.5.1.54). Catalysed by methylenetetrahydrofolate reductase (NADH): SULPSESMR1_01467, metF (SULPSESMR1_02089).
3-Oxopropanoate => Acetyl-CoA. 3-Oxopropanoate + CoA + NAD+ <=> Acetyl-CoA + CO2 + NADH + H+ (R00705, EC 1.2.1.18, 1.2.1.27). Catalysed by malonate-semialdehyde dehydrogenase (acetylating) / methylmalonate-semialdehyde dehydrogenase: bauC (SULPSESMR1_01128).
3-Oxopropanoate => Acetyl-CoA. 3-Oxopropanoate + CoA + NADP+ <=> Acetyl-CoA + CO2 + NADPH + H+ (R00706, EC 1.2.1.18). Catalysed by malonate-semialdehyde dehydrogenase (acetylating) / methylmalonate-semialdehyde dehydrogenase: bauC.
Trimethylamine => 2-(Methylthio)ethanesulfonate. Trimethylamine + Coenzyme M <=> 2-(Methylthio)ethanesulfonate + Dimethylamine (R09124, EC 2.1.1.250). Catalysed by trimethylamine---corrinoid protein Co-methyltransferase: SULPSESMR1_01648, SULPSESMR1_01756, SULPSESMR1_02044.
2-Dehydro-3-deoxy-D-gluconate => 2-Dehydro-3-deoxy-6-phospho-D-gluconate. ATP + 2-Dehydro-3-deoxy-D-gluconate <=> ADP + 2-Dehydro-3-deoxy-6-phospho-D-gluconate (R01541, EC 2.7.1.45). Catalysed by 2-dehydro-3-deoxygluconokinase: kdgK (SULPSESMR1_00554).
Oxaloacetate => Phosphoenolpyruvate. ATP + Oxaloacetate <=> ADP + Phosphoenolpyruvate + CO2 (R00341, EC 4.1.1.49). Catalysed by phosphoenolpyruvate carboxykinase (ATP): pckA (SULPSESMR1_02656).
D-Ribose 5-phosphate <=> 5-Phospho-alpha-D-ribose 1-diphosphate. ATP + D-Ribose 5-phosphate <=> AMP + 5-Phospho-alpha-D-ribose 1-diphosphate (R01049, EC 2.7.6.1). Catalysed by ribose-phosphate pyrophosphokinase: prs (SULPSESMR1_02414).
2-Oxoglutarate <=> L-Glutamate. L-Glutamate + NADP+ + H2O <=> 2-Oxoglutarate + Ammonia + NADPH + H+ (R00248, EC 1.4.1.3). Catalysed by glutamate dehydrogenase (NAD(P)+): gdhA (SULPSESMR1_02538), gdhA (SULPSESMR1_03616).
(Z)-But-2-ene-1,2,3-tricarboxylate <=> (2S,3R)-3-Hydroxybutane-1,2,3-tricarboxylate. (2S,3R)-3-Hydroxybutane-1,2,3-tricarboxylate <=> (Z)-But-2-ene-1,2,3-tricarboxylate + H2O (R04425, EC 4.2.1.99). Catalysed by aconitate hydratase A / 2-methylisocitrate dehydratase: acnA.
(S)-Malate <=> Acetyl-CoA + Glyoxylate. (S)-Malate + CoA <=> Acetyl-CoA + H2O + Glyoxylate (R00472, EC 2.3.3.9). Catalysed by malate synthase: glcB (SULPSESMR1_01909).
Pyruvate => Acetyl-CoA. Pyruvate + CoA + NAD+ <=> Acetyl-CoA + CO2 + NADH + H+ (R00209, EC 1.2.1.104). Catalysed by pyruvate dehydrogenase E1 component subunit alpha: acoA (SULPSESMR1_01104); pyruvate dehydrogenase E1 component subunit beta: bfmBAB (SULPSESMR1_01103); pyruvate dehydrogenase E1 component: aceE (SULPSESMR1_03978); dihydrolipoyl dehydrogenase: lpdV, lpd3, lpd; pyruvate dehydrogenase E2 component (dihydrolipoyllysine-residue acetyltransferase): pdhC (SULPSESMR1_01102).
(S)-3-Hydroxybutanoyl-CoA <=> Acetoacetyl-CoA. (S)-3-Hydroxybutanoyl-CoA + NADP+ <=> Acetoacetyl-CoA + NADPH + H+ (R01976, EC 1.1.1.157). Catalysed by 3-hydroxybutyryl-CoA dehydrogenase: hbd (SULPSESMR1_02648).
2-Oxoglutarate => Succinyl-CoA. 2-Oxoglutarate + CoA + NAD+ <=> Succinyl-CoA + CO2 + NADH + H+ (R08549, EC 1.2.1.105). Catalysed by 2-oxoglutarate dehydrogenase E1 component: sucA; dihydrolipoyl dehydrogenase: lpdV, lpd3, lpd; 2-oxoglutarate dehydrogenase E2 component (dihydrolipoamide succinyltransferase): sucB.
alpha-D-Glucose 6-phosphate <=> beta-D-Fructose 6-phosphate (R02740, EC 5.3.1.9). Catalysed by glucose-6-phosphate isomerase: pgi.
L-Serine => Ammonia + Pyruvate. L-Serine <=> Pyruvate + Ammonia (R00220, EC 4.3.1.17, 4.3.1.19). Catalysed by L-serine dehydratase: tdcG (SULPSESMR1_00825); threonine dehydratase: tdcB (SULPSESMR1_02313), ilvA (SULPSESMR1_03170).
Formate => CO2. Formate + NAD+ <=> H+ + CO2 + NADH (R00519, EC 1.17.1.9). Catalysed by formate dehydrogenase major subunit: SULPSESMR1_02880, fdnG (SULPSESMR1_04856); formate dehydrogenase iron-sulfur subunit: fdhB1 (SULPSESMR1_04857); formate dehydrogenase subunit gamma: fdnI (SULPSESMR1_04858); formate dehydrogenase beta subunit: nqo1 (SULPSESMR1_00841).
Formaldehyde => Formate. S-Formylglutathione + H2O <=> Formate + Glutathione (R00527, EC 3.1.2.12). Catalysed by S-formylglutathione hydrolase: fghA (SULPSESMR1_03334).
Formaldehyde => Formate. S-(Hydroxymethyl)glutathione + NAD+ <=> S-Formylglutathione + NADH + H+ (R06983, EC 1.1.1.284). Catalysed by S-(hydroxymethyl)glutathione dehydrogenase / alcohol dehydrogenase: flhA (SULPSESMR1_00568), flhA (SULPSESMR1_04289).
D-Glucono-1,5-lactone => D-Gluconic acid. D-Glucono-1,5-lactone + H2O <=> D-Gluconic acid (R01519, EC 3.1.1.17). Catalysed by gluconolactonase: gnl (SULPSESMR1_03548).

Modules complete in this genome
Serine biosynthesis, glycerate-3P => serine (M00020)
Cysteine biosynthesis, serine => cysteine (M00021)
Citrate cycle, first carbon oxidation, oxaloacetate => 2-oxoglutarate (M00010)
Citrate cycle, second carbon oxidation, 2-oxoglutarate => oxaloacetate (M00011)
Glycolysis, core module involving three-carbon compounds (M00002)
Pentose phosphate pathway (Pentose phosphate cycle) (M00004)
PRPP biosynthesis, ribose-5P => PRPP (M00005)
Pentose phosphate pathway, oxidative phase, glucose-6P => ribulose-5P (M00006)
Pentose phosphate pathway, non-oxidative phase, fructose-6P => ribose-5P (M00007)
Entner-Doudoroff pathway, glucose-6P => glyceraldehyde-3P + pyruvate (M00008)
Citrate cycle (TCA cycle, Krebs cycle) (M00009)
Ethylmalonyl pathway (M00373)
Propanoyl-CoA metabolism, propanoyl-CoA => succinyl-CoA (M00741)
Glycine cleavage system (M00621)
Phosphate acetyltransferase-acetate kinase pathway, acetyl-CoA => acetate (M00579)
Pyruvate oxidation, pyruvate => acetyl-CoA (M00307)
CAM (Crassulacean acid metabolism), light (M00169)
